One subsystem of Path2Models BMID000000141768, a genome-scale metabolic model of Prevotella melaninogenica (strain ATCC 25845 / DSM 7089 / JCM 6325 / VPI 2381 / B282): 2 reactions and 3 genes.
The model assigns no subsystems; reactions are grouped by the KEGG pathway of their KEGG reaction, so a group may be only a fragment of its pathway. Arrows are two-way because the pipeline did not curate directions.

reaction | equation | compartment | EC | gene rule | PMID
Glutathione: 15-HPETE oxidoreductase | 15(S)-HPETE(1-) + 2 glutathione ⇌ glutathione disulfide(2-) + H2O + 15(S)-HETE(1-) | intracellular | 1.11.1.9 | HMPREF0659_RS00415 [HMPREF0659_A5081] or HMPREF0659_RS04690 [HMPREF0659_A5940] or HMPREF0659_RS09585 [HMPREF0659_A6901] | -
Glutathione: 5-HPETE oxidoreductase | 2 glutathione + 5(S)-HPTE ⇌ glutathione disulfide(2-) + H2O + 5-hydroxy-6E,8Z,11Z,14Z-icosatetraenoate | intracellular | 1.11.1.9 | HMPREF0659_RS00415 [HMPREF0659_A5081] or HMPREF0659_RS04690 [HMPREF0659_A5940] or HMPREF0659_RS09585 [HMPREF0659_A6901] | -

Subsystem: Arachidonic acid metabolism